One subsystem of CP058975 (sDiegoMart/coralme), a genome-scale metabolic model of an organism or community that the file does not name: 3 reactions and 5 genes.
The model file names no subsystems; reactions are grouped by the subsystem or pathway that their identifiers have in BiGG, VMH, KEGG or MetaCyc, so a group may be only a fragment of its pathway.

1. Fatty acid  CoA ligase  hexadecanoate, EC 6.2.1.3, 6.2.1.-
   ATP + Coenzyme A + Hexadecanoate (n-C16:0) -> AMP + Diphosphate + Palmitoyl-CoA (n-C16:0CoA)  (cytosol)
   Genes: G_PA14_21370 or G_PA14_21340 or G_PA14_31470 or G_PA14_13110 or G_PA14_43610

2. Fatty acid  CoA ligase  hexadecenoate, EC 6.2.1.-, 6.2.1.3
   ATP + Coenzyme A + Hexadecenoate (n-C16:1) -> AMP + Diphosphate + Hexadecenoyl-CoA (n-C16:1CoA)  (cytosol)
   Genes: G_PA14_21370 or G_PA14_21340 or G_PA14_31470 or G_PA14_13110 or G_PA14_43610

3. Fatty acid  CoA ligase  octadecenoate, EC 6.2.1.-, 6.2.1.3
   ATP + Coenzyme A + Octadecenoate (n-C18:1) -> AMP + Diphosphate + Octadecenoyl-CoA (n-C18:1CoA)  (cytosol)
   Genes: G_PA14_21370 or G_PA14_21340 or G_PA14_31470 or G_PA14_13110 or G_PA14_43610

Subsystem: Fatty acid activation